One subsystem of SRR9206471.asm1 (Gibbons-Lab/2021_microbiome_course_data), a genome-scale metabolic model of an organism or community that the file does not name: 21 reactions and 8 genes.
The model file names no subsystems; reactions are grouped by the subsystem or pathway that their identifiers have in BiGG, VMH, KEGG or MetaCyc, so a group may be only a fragment of its pathway.

1. DATP:uridine 5'-phosphotransferase, EC 2.7.1.48
   DATP + Uridine => DADP + H+ + UMP  (cytosol)
   Genes: k141_8_45

2. DCMP deaminase, EC 3.5.4.12
   DCMP + H2O + H+ => DUMP + Ammonium  (cytosol)
   Genes: k141_41_27 or k141_83_7

3. DGTP:uridine 5'-phosphotransferase, EC 2.7.1.48
   DGTP + Uridine => DGDP + H+ + UMP  (cytosol)
   Genes: k141_8_45

4. Dihydropyrimidinase, EC 3.5.2.2
   5,6-dihydrouracil + H2O => N-Carbamoyl-beta-alanine + H+  (cytosol)
   Genes: k141_155_30

5. Beta-ureidopropionase, EC 3.5.1.6
   N-Carbamoyl-beta-alanine + H2O + 2 H+ => Beta-Alanine + CO2 + Ammonium  (cytosol)
   Genes: k141_98_22

6. DTTP:uridine 5'-phosphotransferase, EC 2.7.1.48
   DTTP + Uridine => DTDP + H+ + UMP  (cytosol)
   Genes: k141_8_45

7. Pyrimidine-nucleoside phosphorylase (cytosine), EC 2.4.2.2
   Cytosine + Alpha-D-Ribose 1-phosphate <=> Cytidine + Phosphate  (cytosol)

8. DATP:cytidine 5'-phosphotransferase, EC 2.7.1.48
   Cytidine + DATP => CMP + DADP + H+  (cytosol)
   Genes: k141_8_45

9. DCTP:cytidine 5'-phosphotransferase, EC 2.7.1.48
   Cytidine + DCTP => CMP + DCDP + H+  (cytosol)
   Genes: k141_8_45

10. DGTP:cytidine 5'-phosphotransferase, EC 2.7.1.48
   Cytidine + DGTP => CMP + DGDP + H+  (cytosol)
   Genes: k141_8_45

11. DTTP:cytidine 5'-phosphotransferase, EC 2.7.1.48
   Cytidine + DTTP => CMP + DTDP + H+  (cytosol)
   Genes: k141_8_45

12. DUTP:cytidine 5'-phosphotransferase, EC 2.7.1.48
   Cytidine + DUTP <=> CMP + DUDP + H+  (cytosol)
   Genes: k141_8_45

13. ITP:cytidine 5'-phosphotransferase, EC 2.7.1.48
   Cytidine + ITP => CMP + H+ + IDP  (cytosol)
   Genes: k141_155_66 or k141_8_45

14. Pyruvate kinase(5), EC 2.7.1.40
   H+ + IDP + Phosphoenolpyruvate => ITP + Pyruvate  (cytosol)
   Genes: k141_78_93

15. Uridine kinase (ITP:Uridine), EC 2.7.1.48
   ITP + Uridine => H+ + IDP + UMP  (cytosol)
   Genes: k141_155_66 or k141_8_45

16. UTP:cytidine 5'-phosphotransferase, EC 2.7.1.48
   Cytidine + UTP => CMP + H+ + UDP  (cytosol)
   Genes: k141_8_45

17. RNTR3_2
   CTP + Reduced FMN => DCTP + FMN C17H19N4O9P + H2O  (cytosol)
   Genes: k141_27_61

18. DCTP:uridine 5'-phosphotransferase, EC 2.7.1.48
   DCTP + Uridine => DCDP + H+ + UMP  (cytosol)
   Genes: k141_8_45

19. RNTR4_2
   Reduced FMN + UTP => DUTP + FMN C17H19N4O9P + H2O  (cytosol)
   Genes: k141_27_61

20. DUTP:uridine 5'-phosphotransferase, EC 2.7.1.48
   DUTP + Uridine => DUDP + H+ + UMP  (cytosol)
   Genes: k141_8_45

21. UTP:uridine 5'-phosphotransferase, EC 2.7.1.48
   Uridine + UTP => H+ + UDP + UMP  (cytosol)
   Genes: k141_8_45

Subsystem: Pyrimidine metabolism